Sphingolipid metabolism in Lactiplantibacillus plantarum
Subsystem of Lactobacillus plantarum strain KP (Tjmoutinho/Lactobacillus), a genome-scale metabolic model of Lactiplantibacillus plantarum. It holds 5 reactions and 4 genes.
The model file names no subsystems; reactions are grouped by the subsystem or pathway that their identifiers have in BiGG, VMH, KEGG or MetaCyc, so a group may be only a fragment of its pathway.

1. beta-D-Galactosyl-1,4-beta-D-glucosylceramide galactohydrolase, EC 3.2.1.23
   H2O + LacCer <-> Galactose + Glucocerebroside  (cytosol)
   Genes: 1590_._287_._peg_._905

2. beta-D-Galactosyl-1,4-beta-D-glucosylceramide galactohydrolase, EC 3.2.1.23
   H2O + LacCer <-> beta D-Galactose + Glucocerebroside  (cytosol)
   Genes: 1590_._287_._peg_._905

3. Sphingomyelin cholinephosphohydrolase, EC 3.1.4.12
   H2O + Sphingomyelin <-> H+ + Ceramide + Phosphocholine  (cytosol)
   Genes: 1590_._287_._peg_._963

4. Acylneuraminyl hydrolase, EC 3.2.1.18
   Neu5Ac + Cerebroside <-> H2O + GM4  (cytosol)
   Genes: 1590_._287_._peg_._761

5. CDPcholine:sphingosine cholinephosphotransferase, EC 2.7.8.10
   CDPcholine + Sphingoid <-> CMP + H+ + Sphingosyl-phosphocholine  (cytosol)
   Genes: 1590_._287_._peg_._2642

Genes: 1590_._287_._peg_._905, 1590_._287_._peg_._963, 1590_._287_._peg_._761, 1590_._287_._peg_._2642